Pentose and glucuronate interconversions in Staphylococcus aureus subsp aureus CIG1524
Subsystem of AGORA2 Staphylococcus aureus subsp aureus CIG1524, a genome-scale metabolic model of Staphylococcus aureus subsp aureus CIG1524, version 2.01. It holds 3 reactions and 3 genes.

1. L-arabinitol:NADP oxidoreductase, EC 1.1.1.21
   L-arabinitol + NADP+ <=> L-arabinose + H+ + NADPH  (cytosol)
   Genes: DH38_RS14695 or DH38_RS09925

2. L-ribulose-5-phosphate 3-epimerase, EC 5.1.3.22, 5.-.-.-
   L-Ribulose 5-phosphate <=> L-Xylulose 5-phosphate  (cytosol)
   Genes: 931454.3.1610_38.peg

3. UDPglucoseNAD+ oxidoreductase, EC 1.1.1.22
   H2O + 2 NAD+ + UDPglucose <=> 3 H+ + 2 NADH + UDP-D-glucuronate  (cytosol)